Cardiolipin Biosynthesis CL(10:0/16:0/17:0/a-25:0) (SMP0178162)

Organism: Homo sapiens
Category: Metabolic

Summary:
Cardiolipin (CL) is an important component of the inner mitochondrial membrane where it constitutes about 20% of the total lipid composition. It is essential for the optimal function of numerous enzymes that are involved in mitochondrial energy metabolism (Wikipedia). Cardiolipin biosynthesis occurs mainly in the mitochondria, but there also exists an alternative synthesis route for CDP-diacylglycerol that takes place in the endoplasmic reticulum. This second route may supplement this pathway. All membrane-localized enzymes are coloured dark green in the image. First, dihydroxyacetone phosphate (or glycerone phosphate) from glycolysis is used by the cytosolic enzyme glycerol-3-phosphate dehydrogenase [NAD(+)] to synthesize sn-glycerol 3-phosphate. Second, the mitochondrial outer membrane enzyme glycerol-3-phosphate acyltransferase esterifies an acyl-group to the sn-1 position of sn-glycerol 3-phosphate to form 1-acyl-sn-glycerol 3-phosphate (lysophosphatidic acid or LPA). Third, the enzyme 1-acyl-sn-glycerol-3-phosphate acyltransferase converts LPA into phosphatidic acid (PA or 1,2-diacyl-sn-glycerol 3-phosphate) by esterifying an acyl-group to the sn-2 position of the glycerol backbone. PA is then transferred to the inner mitochondrial membrane to continue cardiolipin synthesis. Fourth, magnesium-dependent phosphatidate cytidylyltransferase catalyzes the conversion of PA into CDP-diacylglycerol. Fifth, CDP-diacylglycerol--glycerol-3-phosphate 3-phosphatidyltransferase synthesizes phosphatidylglycerophosphate (PGP). Sixth, phosphatidylglycerophosphatase and protein-tyrosine phosphatase dephosphorylates PGP to form phosphatidylglycerol (PG). Last, cardiolipin synthase catalyzes the synthesis of cardiolipin by transferring a phosphatidyl group from a second CDP-diacylglycerol to PG. It requires a divalent metal cation cofactor.

References:
PMID 16678169, PMID 21173190, PMID 22409430, PMID 16460752, PMID 24549054, PMID 7772607, PMID 14702039, PMID 17974005